Path2Models BMID000000140807: Biosynthesis of ansamycins
Organism: Staphylococcus aureus (strain N315)
1 reaction and 1 gene.
The model assigns no subsystems; reactions are grouped by the KEGG pathway of their KEGG reaction, so a group may be only a fragment of its pathway. Arrows are two-way because the pipeline did not curate directions.

1. sedoheptulose-7-phosphate:D-glyceraldehyde-3-phosphate glycolaldehydetransferase, EC 2.2.1.-, 2.2.1.1
   sedoheptulose 7-phosphate(2-) + 1-deoxy-1-imino-D-erythrose 4-phosphate <=> 3-amino-3-deoxy-D-fructose 6-phosphate + D-ribose 5-phosphate  (intracellular)
   Genes: SA1177